methylerythritol phosphate pathway II in Phaeodactylum tricornutum
Subsystem of 16bestgem Phaeodactylum tricornutum, a genome-scale metabolic model of Phaeodactylum tricornutum. It holds 9 reactions and 16 genes.

- H+ + 2-C-methyl-D-erythritol 4-phosphate + CTP -> 4-(cytidine 5'-diphospho)-2-C-methyl-D-erythritol + diphosphate in the cytosol. 2-c-methyl-d-erythritol 4-phosphate cytidylyltransferase, encoded by (PHATRDRAFT_21829 and PHATRDRAFT_14857) or (PHATRDRAFT_21829).
- 4-(cytidine 5'-diphospho)-2-C-methyl-D-erythritol + ATP -> ADP + H+ + 2-phospho-4-(cytidine 5'-diphospho)-2-C-methyl-D-erythritol in the cytosol. 4-diphosphocytidyl-2c-methyl-d-erythritol kinase, encoded by PHATRDRAFT_51700.
- 2-phospho-4-(cytidine 5'-diphospho)-2-C-methyl-D-erythritol -> 2-C-methyl-D-erythritol-2,4-cyclodiphosphate + CMP in the cytosol. 2-Phospho-4-(cytidine 5'-diphospho)-2-C-methyl-D-erythritol, encoded by PHATRDRAFT_56610.
- 2-C-methyl-D-erythritol-2,4-cyclodiphosphate + 2 a reduced ferredoxin [iron-sulfur] cluster + H+ -> (E)-4-hydroxy-3-methylbut-2-en-1-yl diphosphate + 2 an oxidized ferredoxin [iron-sulfur] cluster + H2O in the cytosol. (E)-4-hydroxy-3-methylbut-2-en-1-yl-diphosphate:oxidized ferredoxin oxidoreductase, encoded by (PHATRDRAFT_44955) or (PHATRDRAFT_50808) or (PHATRDRAFT_51114 and PHATR_10306 and PHATRDRAFT_21608).
- (E)-4-hydroxy-3-methylbut-2-en-1-yl diphosphate + 2 a reduced ferredoxin [iron-sulfur] cluster + 2 H+ -> 3-methylbut-3-en-1-yl diphosphate + 2 an oxidized ferredoxin [iron-sulfur] cluster + H2O in the cytosol. isopentenyl-diphosphate:NAD(P)+ oxidoreductase, encoded by (PHATRDRAFT_50808) or (PHATRDRAFT_48110).
- 3-methylbut-3-en-1-yl diphosphate <-> prenyl diphosphate in the cytosol. Isopentenyl-diphosphate delta3-delta2-isomerase, encoded by (PHATRDRAFT_12533 and PHATRDRAFT_12972) or (PHATRDRAFT_12533 and PHATRDRAFT_12972 and PHATRDRAFT_13160) or (PHATRDRAFT_12533) or (PHATRDRAFT_12972).
- (E)-4-hydroxy-3-methylbut-2-en-1-yl diphosphate + 2 a reduced ferredoxin [iron-sulfur] cluster + 2 H+ -> prenyl diphosphate + 2 an oxidized ferredoxin [iron-sulfur] cluster + H2O in the cytosol. dimethyallyl diphosphate:NADP+ oxidoreductase, encoded by (PHATRDRAFT_50808) or (PHATRDRAFT_48110).
- 2-C-methyl-D-erythritol 4-phosphate + NADP+ <-> 1-deoxy-D-xylulose 5-phosphate + NADPH + H+ in the cytosol. 1-deoxy-d-xylulose-5-phosphate reductoisomerase, encoded by PHATRDRAFT_43204.
- H+ + pyruvate + D-glyceraldehyde 3-phosphate -> 1-deoxy-D-xylulose 5-phosphate + CO2 in the cytosol. 1-Deoxy-D-xylulose-5-phosphate pyruvate-lyase (carboxylating), encoded by (PHATRDRAFT_50819) or (PHATRDRAFT_bd1689).